Model Exported from COBRA Toolbox (hongzhonglu/yeast_GEM_multi_omics_analysis): Steroid biosynthesis
Organism: Saccharomyces cerevisiae S288C
38 reactions and 16 genes.

reaction | equation | compartment | EC | gene rule | PMID
r_0126: acyl-CoA:sterol acyltransferase (oleoyl-CoA:episterol), ER membrane | oleoyl-CoA + episterol <=> CoA + episteryl oleate | cytoplasm | - | ARE1 | -
r_0127: acyl-CoA:sterol acyltransferase (oleoyl-CoA:ergosterol), ER membrane | oleoyl-CoA + ergosterol => CoA + ergosteryl oleate | cytoplasm | - | ARE1 or ARE2 | -
r_0128: acyl-CoA:sterol acyltransferase (oleoyl-CoA:fecosterol), ER membrane | oleoyl-CoA + fecosterol <=> CoA + fecosteryl oleate | cytoplasm | - | ARE1 | -
r_0129: acyl-CoA:sterol acyltransferase (oleoyl-CoA:lanosterol), ER membrane | oleoyl-CoA + lanosterol => CoA + lanosteryl oleate | cytoplasm | - | ARE1 | -
r_0130: acyl-CoA:sterol acyltransferase (oleoyl-CoA:zymosterol), ER membrane | oleoyl-CoA + zymosterol <=> CoA + zymosteryl oleate | cytoplasm | - | ARE1 | -
r_0131: acyl-CoA:sterol acyltransferase (palmitoleoyl-CoA:episterol), ER membrane | palmitoleoyl-CoA(4-) + episterol <=> CoA + episteryl palmitoleate | cytoplasm | - | ARE1 | -
r_0132: acyl-CoA:sterol acyltransferase (palmitoleoyl-CoA:ergosterol), ER membrane | palmitoleoyl-CoA(4-) + ergosterol <=> CoA + ergosteryl palmitoleate | cytoplasm | - | ARE1 or ARE2 | -
r_0133: acyl-CoA:sterol acyltransferase (palmitoleoyl-CoA:fecosterol), ER membrane | palmitoleoyl-CoA(4-) + fecosterol <=> CoA + fecosteryl palmitoleate | cytoplasm | - | ARE1 | -
r_0134: acyl-CoA:sterol acyltransferase (palmitoleoyl-CoA:lanosterol), ER membrane | palmitoleoyl-CoA(4-) + lanosterol <=> CoA + lanosteryl palmitoleate | cytoplasm | - | ARE1 | -
r_0135: acyl-CoA:sterol acyltransferase (palmitoleoyl-CoA:zymosterol), ER membrane | palmitoleoyl-CoA(4-) + zymosterol <=> CoA + zymosteryl palmitoleate | cytoplasm | - | ARE1 | -
r_0243: C-8 sterol isomerase | fecosterol => episterol | cytoplasm | - | ERG2 | -
r_0242: C-5 sterol desaturase | episterol + H+ + NADPH + oxygen => ergosta-5,7,24(28)-trien-3beta-ol + 2 H2O + NADP(+) | cytoplasm | - | ERG3 | -
r_0234: C-3 sterol dehydrogenase | NADP(+) + zymosterol intermediate 1c => CO2 + NADPH + zymosterol intermediate 2 | cytoplasm | - | ERG26 | -
r_0237: C-3 sterol keto reductase (zymosterol) | H+ + NADPH + zymosterol intermediate 2 => NADP(+) + zymosterol | cytoplasm | - | ERG27 | -
r_1682: cholestenol delta-isomerase, lumped reaction | oxygen + S-adenosyl-L-methionine + zymosterol => ergosta-5,7,22,24(28)-tetraen-3beta-ol + H+ + 2 H2O + S-adenosyl-L-homocysteine | cytoplasm | - | - | -
r_0244: C-s24 sterol reductase | ergosta-5,7,22,24(28)-tetraen-3beta-ol + H+ + NADPH => ergosterol + NADP(+) | cytoplasm | - | ERG4 | -
r_0698: lanosterol synthase | (S)-2,3-epoxysqualene => lanosterol | cytoplasm | - | ERG7 | -
r_0317: cytochrome P450 lanosterol 14-alpha-demethylase (NADP) | 2 H+ + lanosterol + 3 NADPH + 3 oxygen => 4,4-dimethyl-5alpha-cholesta-8,14,24-trien-3beta-ol + formate + 4 H2O + 3 NADP(+) | cytoplasm | - | ERG11 and NCP1 | -
r_0231: C-14 sterol reductase | 4,4-dimethyl-5alpha-cholesta-8,14,24-trien-3beta-ol + H+ + NADPH => 14-demethyllanosterol + NADP(+) | cytoplasm | - | ERG24 | -
r_0241: C-4 sterol methyl oxidase (4,4-dimethylzymosterol) | 14-demethyllanosterol + 5 H+ + 3 oxygen + 6 Ferrocytochrome b5 => 4beta-methylzymosterol-4alpha-carboxylic acid + 4 H2O + 6 Ferricytochrome b5 | cytoplasm | - | ERG25 | -
r_0235: C-3 sterol dehydrogenase (4-methylzymosterol) | 4beta-methylzymosterol-4alpha-carboxylic acid + NAD => 3-dehydro-4-methylzymosterol + CO2 + NADH | cytoplasm | - | ERG26 | -
r_0236: C-3 sterol keto reductase (4-methylzymosterol) | 3-dehydro-4-methylzymosterol + H+ + NADPH => 4alpha-methylzymosterol + NADP(+) | cytoplasm | - | ERG27 | -
r_0238: C-4 methyl sterol oxidase | 4alpha-methylzymosterol + H+ + NADPH + oxygen => H2O + NADP(+) + zymosterol intermediate 1a | cytoplasm | - | ERG25 | -
r_0239: C-4 methyl sterol oxidase | H+ + NADPH + oxygen + zymosterol intermediate 1a => 2 H2O + NADP(+) + zymosterol intermediate 1b | cytoplasm | - | ERG25 | -
r_0240: C-4 methyl sterol oxidase | NADPH + oxygen + zymosterol intermediate 1b => H2O + NADP(+) + zymosterol intermediate 1c | cytoplasm | - | ERG25 | -
r_1010: squalene epoxidase (NAD) | H+ + NADH + oxygen + squalene => (S)-2,3-epoxysqualene + H2O + NAD | cytoplasm | - | ERG1 | -
r_1011: squalene epoxidase (NADP) | H+ + NADPH + oxygen + squalene => (S)-2,3-epoxysqualene + H2O + NADP(+) | cytoplasm | - | ERG1 | -
r_1012: squalene synthase | 2 farnesyl diphosphate + H+ + NADPH => 2 diphosphate + NADP(+) + squalene | cytoplasm | - | ERG9 | -
r_3252: ergosteryl ester hydrolase (16:1), lipid particle | ergosteryl palmitoleate + H2O => ergosterol + H+ + palmitoleate | cytoplasm | - | TGL1 or YEH1 | -
r_3253: ergosteryl ester hydrolase (18:1), lipid particle | H2O + ergosteryl oleate => ergosterol + H+ + oleate | cytoplasm | - | TGL1 or YEH1 | -
r_3254: episteryl ester hydrolase (16:1), lipid particle | H2O + episteryl palmitoleate => H+ + palmitoleate + episterol | cytoplasm | - | YEH1 | -
r_3255: episteryl ester hydrolase (18:1), lipid particle | H2O + episteryl oleate => H+ + oleate + episterol | cytoplasm | - | YEH1 | -
r_3256: fecosteryl ester hydrolase (16:1), lipid particle | H2O + fecosteryl palmitoleate => fecosterol + H+ + palmitoleate | cytoplasm | - | YEH1 | -
r_3257: fecosteryl ester hydrolase (18:1), lipid particle | H2O + fecosteryl oleate => fecosterol + H+ + oleate | cytoplasm | - | YEH1 | -
r_3258: lanosteryl ester hydrolase (16:1), lipid particle | H2O + lanosteryl palmitoleate => H+ + palmitoleate + lanosterol | cytoplasm | - | YEH1 | -
r_3259: lanosteryl ester hydrolase (18:1), lipid particle | H2O + lanosteryl oleate => H+ + oleate + lanosterol | cytoplasm | - | YEH1 | -
r_3260: zymosteryl ester hydrolase (16:1), lipid particle | H2O + zymosteryl palmitoleate => H+ + zymosterol + palmitoleate | cytoplasm | - | YEH1 | -
r_3261: zymosteryl ester hydrolase (18:1), lipid particle | H2O + zymosteryl oleate => H+ + zymosterol + oleate | cytoplasm | - | YEH1 | -